Reactions with no subsystem in an organism or community that the file does not name (part 11 of 14)
Subsystem of pairedModel_B2R09_Kbase.sbml_I3M17_Kbase (ashi198/FBA_analysis), a genome-scale metabolic model of an organism or community that the file does not name. It holds 1921 reactions.

1360. 1S 2R 1 C indol 3 ylglycerol 3 phosphate D glyceraldehyde 3 phosphate lyase (I3M17_Kbase.sbml_R_rxn01682_c0)
   Indoleglycerol phosphate <=> Glyceraldehyde3 phosphate + indol  (cytosol_0)
   Note: PROTEIN_ASSOCIATION:(I3M17.fsa_assembly.RAST.CDS.1557 and I3M17.fsa_assembly.RAST.CDS.1556)

1361. D glyceraldehyde 3 phosphate aldose ketose isomerase (I3M17_Kbase.sbml_R_rxn00747_c0)
   Glyceraldehyde3 phosphate <=> Glycerone phosphate  (cytosol_0)
   Note: PROTEIN_ASSOCIATION:I3M17.fsa_assembly.RAST.CDS.4601

1362. Sedoheptulose 1 7 bisphosphate D glyceraldehyde 3 phosphate lyase (I3M17_Kbase.sbml_R_rxn01334_c0)
   Sedoheptulose 1 7 bisphosphate <=> Glycerone phosphate + D Erythrose4 phosphate  (cytosol_0)
   Note: PROTEIN_ASSOCIATION:I3M17.fsa_assembly.RAST.CDS.4048

1363. D fructose 1 6 bisphosphate D glyceraldehyde 3 phosphate lyase glycerone phosphate forming (I3M17_Kbase.sbml_R_rxn00786_c0)
   D fructose 1 6 bisphosphate <=> Glyceraldehyde3 phosphate + Glycerone phosphate  (cytosol_0)
   Note: PROTEIN_ASSOCIATION:I3M17.fsa_assembly.RAST.CDS.4048

1364. D Fructose 1 phosphate D glyceraldehyde 3 phosphate lyase (I3M17_Kbase.sbml_R_rxn01870_c0)
   D fructose 1 phosphate <=> Glycerone phosphate + D Glyceraldehyde  (cytosol_0)
   Note: PROTEIN_ASSOCIATION:I3M17.fsa_assembly.RAST.CDS.4048

1365. glycerone phosphate phosphate lyase methylglyoxal forming (I3M17_Kbase.sbml_R_rxn00748_c0)
   Glycerone phosphate => Phosphate + 2 Oxopropanal  (cytosol_0)
   Note: PROTEIN_ASSOCIATION:I3M17.fsa_assembly.RAST.CDS.3874

1366. S Lactoylglutathione methylglyoxal lyase isomerizing (I3M17_Kbase.sbml_R_rxn01834_c0)
   R S Lactoylglutathione <=> 2 Oxopropanal + GSH  (cytosol_0)
   Note: PROTEIN_ASSOCIATION:I3M17.fsa_assembly.RAST.CDS.2625

1367. glutathione hydrogen peroxide oxidoreductase (I3M17_Kbase.sbml_R_rxn00205_c0)
   H2O2 + 2 GSH => 2 H2O + Oxidized glutathione  (cytosol_0)
   Note: PROTEIN_ASSOCIATION:I3M17.fsa_assembly.RAST.CDS.1413

1368. S hydroxymethylglutathione synthase (I3M17_Kbase.sbml_R_rxn04791_c0)
   Formaldehyde + GSH <=> S Hydroxymethylglutathione  (cytosol_0)
   Note: PROTEIN_ASSOCIATION:Unknown

1369. Glycerone phosphate phosphohydrolase (I3M17_Kbase.sbml_R_rxn00743_c0)
   H2O + Glycerone phosphate => Phosphate + Glycerone  (cytosol_0)
   Note: PROTEIN_ASSOCIATION:(I3M17.fsa_assembly.RAST.CDS.3332 or I3M17.fsa_assembly.RAST.CDS.1342 or I3M17.fsa_assembly.RAST.CDS.1338 or I3M17.fsa_assembly.RAST.CDS.2189 or I3M17.fsa_assembly.RAST.CDS.3981)

1370. L Rhamnulose 1 phosphate lactaldehyde lyase (I3M17_Kbase.sbml_R_rxn01621_c0)
   L Rhamnulose 1 phosphate <=> Glycerone phosphate + L Lactaldehyde  (cytosol_0)
   Note: PROTEIN_ASSOCIATION:(I3M17.fsa_assembly.RAST.CDS.2455 and I3M17.fsa_assembly.RAST.CDS.2455)

1371. D Glyceraldehyde NAD plus oxidoreductase (I3M17_Kbase.sbml_R_rxn01286_c0)
   NAD + H2O + D Glyceraldehyde => 2 H plus + NADH + Glycerate  (cytosol_0)
   Note: PROTEIN_ASSOCIATION:(I3M17.fsa_assembly.RAST.CDS.785 or I3M17.fsa_assembly.RAST.CDS.3724 or I3M17.fsa_assembly.RAST.CDS.481)

1372. pyruvate 2 oxobutanoate acetaldehydetransferase decarboxylating (I3M17_Kbase.sbml_R_rxn08043_c0)
   H plus + Pyruvate + 2 Oxobutyrate => CO2 + 2 Aceto 2 hydroxybutanoate  (cytosol_0)
   Note: PROTEIN_ASSOCIATION:(I3M17.fsa_assembly.RAST.CDS.4743 or I3M17.fsa_assembly.RAST.CDS.4744)

1373. N R 4 Phosphopantothenoyl L cysteine carboxy lyase (I3M17_Kbase.sbml_R_rxn02341_c0)
   H plus + R 4 Phosphopantothenoyl L cysteine => CO2 + Phosphopantetheine  (cytosol_0)
   Note: PROTEIN_ASSOCIATION:I3M17.fsa_assembly.RAST.CDS.4732

1374. ATP pantetheine 4 phosphate adenylyltransferase (I3M17_Kbase.sbml_R_rxn02175_c0)
   ATP + Phosphopantetheine => PPi + Dephospho CoA  (cytosol_0)
   Note: PROTEIN_ASSOCIATION:I3M17.fsa_assembly.RAST.CDS.2081

1375. ATP dephospho CoA 3 phosphotransferase (I3M17_Kbase.sbml_R_rxn00100_c0)
   ATP + Dephospho CoA => H plus + CoA + ADP  (cytosol_0)
   Note: PROTEIN_ASSOCIATION:I3M17.fsa_assembly.RAST.CDS.3484

1376. L glutamate semialdehyde NADP plus oxidoreductaseL glutamyl tRNAGlu forming (I3M17_Kbase.sbml_R_rxn06591_c0)
   H plus + NADPH + L Glutamyl tRNA Glu <=> NADP + tRNA Glu + L Glutamate1 semialdehyde  (cytosol_0)
   Note: PROTEIN_ASSOCIATION:I3M17.fsa_assembly.RAST.CDS.3017

1377. S 4 Amino 5 oxopentanoate 4 5 aminomutase (I3M17_Kbase.sbml_R_rxn01629_c0)
   5 Aminolevulinate <=> L Glutamate1 semialdehyde  (cytosol_0)
   Note: PROTEIN_ASSOCIATION:I3M17.fsa_assembly.RAST.CDS.2143

1378. CMP 3 deoxy D manno oct 2 ulosonate lipid IVA 3 deoxy D manno oct 2 ulosonate transferase (I3M17_Kbase.sbml_R_rxn03182_c0)
   Lipid IVA + CMP KDO <=> H plus + CMP + KDO lipid IVA  (cytosol_0)
   Note: PROTEIN_ASSOCIATION:I3M17.fsa_assembly.RAST.CDS.2752

1379. 2 3 Dihydroxy 3 methylbutanoate NADP plus oxidoreductase isomerizing (I3M17_Kbase.sbml_R_rxn02186_c0)
   H plus + NADPH + ALCTT <=> NADP + 2 3 Dihydroxy isovalerate  (cytosol_0)
   Note: PROTEIN_ASSOCIATION:I3M17.fsa_assembly.RAST.CDS.4742

1380. 2 3 Dihydroxy 3 methylbutanoate hydro lyase (I3M17_Kbase.sbml_R_rxn00898_c0)
   2 3 Dihydroxy isovalerate => H2O + 3 Methyl 2 oxobutanoate  (cytosol_0)
   Note: PROTEIN_ASSOCIATION:I3M17.fsa_assembly.RAST.CDS.4745

1381. acetyl CoA 3 methyl 2 oxobutanoate C acetyltransferase thioester hydrolysing carboxymethyl forming (I3M17_Kbase.sbml_R_rxn00902_c0)
   Acetyl CoA + H2O + 3 Methyl 2 oxobutanoate => H plus + CoA + 2 Isopropylmalate  (cytosol_0)
   Note: PROTEIN_ASSOCIATION:(I3M17.fsa_assembly.RAST.CDS.4741 or I3M17.fsa_assembly.RAST.CDS.2138)

1382. S hydroxyoctanoyl CoA NAD plus oxidoreductase (I3M17_Kbase.sbml_R_rxn03246_c0)
   NAD + S Hydroxyoctanoyl CoA <=> H plus + NADH + 3 Oxooctanoyl CoA  (cytosol_0)
   Note: PROTEIN_ASSOCIATION:I3M17.fsa_assembly.RAST.CDS.2671

1383. 2 3 4 5 Tetrahydrodipicolinate NADP plus oxidoreductase (I3M17_Kbase.sbml_R_rxn02929_c0)
   NADP + tetrahydrodipicolinate <=> H plus + NADPH + Dihydrodipicolinate  (cytosol_0)
   Note: PROTEIN_ASSOCIATION:I3M17.fsa_assembly.RAST.CDS.458

1384. ITP uridine 5 phosphotransferase (I3M17_Kbase.sbml_R_rxn00715_c0)
   Uridine + ITP <=> H plus + UMP + IDP  (cytosol_0)
   Note: PROTEIN_ASSOCIATION:I3M17.fsa_assembly.RAST.CDS.4935

1385. 5 methyl trans hex 2 enoyl ACP NAD plus oxidoreductase A specific (I3M17_Kbase.sbml_R_rxn05439_c0)
   H plus + NADH + 5 methyl trans hex 2 enoyl ACP => NAD + 5 methyl hexanoyl ACP  (cytosol_0)
   Note: PROTEIN_ASSOCIATION:I3M17.fsa_assembly.RAST.CDS.4736

1386. ferrocytochrome c hydrogen peroxide oxidoreductase (I3M17_Kbase.sbml_R_rxn00014_c0)
   2 H plus + H2O2 + 2 Cytochrome c2 plus <=> 2 H2O + 2 Cytochrome c3 plus  (cytosol_0)
   Note: PROTEIN_ASSOCIATION:I3M17.fsa_assembly.RAST.CDS.753

1387. 5 6 7 8 tetrahydrofolate NADP plus oxidoreductase (I3M17_Kbase.sbml_R_rxn00686_c0)
   NADP + Tetrahydrofolate <=> H plus + NADPH + Dihydrofolate  (cytosol_0)
   Note: PROTEIN_ASSOCIATION:(I3M17.fsa_assembly.RAST.CDS.4496 or I3M17.fsa_assembly.RAST.CDS.101 or I3M17.fsa_assembly.RAST.CDS.3117 or I3M17.fsa_assembly.RAST.CDS.1832)

1388. NADPH oxidized thioredoxin oxidoreductase (I3M17_Kbase.sbml_R_rxn05289_c0)
   H plus + NADPH + trdox <=> NADP + trdrd  (cytosol_0)
   Note: PROTEIN_ASSOCIATION:(I3M17.fsa_assembly.RAST.CDS.1580 or I3M17.fsa_assembly.RAST.CDS.2605 or I3M17.fsa_assembly.RAST.CDS.96 or I3M17.fsa_assembly.RAST.CDS.3838 or I3M17.fsa_assembly.RAST.CDS.1673 or I3M17.fsa_assembly.RAST.CDS.4763)

1389. AMP sulfite thioredoxin disulfide oxidoreductaseadenosine 5 phosphosulfate forming (I3M17_Kbase.sbml_R_rxn05256_c0)
   APS + trdrd => H plus + AMP + Sulfite + trdox  (cytosol_0)
   Note: PROTEIN_ASSOCIATION:(I3M17.fsa_assembly.RAST.CDS.2178 and I3M17.fsa_assembly.RAST.CDS.588)

1390. 3 oxo glutaryl acp methyl ester reductase (I3M17_Kbase.sbml_R_rxn21857_c0)
   H plus + NADPH + 3 Ketoglutaryl ACP methyl ester <=> NADP + 3 Hydroxyglutaryl ACP methyl ester  (cytosol_0)
   Note: PROTEIN_ASSOCIATION:I3M17.fsa_assembly.RAST.CDS.1653

1391. RXN 11477c (I3M17_Kbase.sbml_R_rxn21858_c0)
   3 Hydroxyglutaryl ACP methyl ester => H2O + Enoylglutaryl ACP methyl esters  (cytosol_0)
   Note: PROTEIN_ASSOCIATION:(I3M17.fsa_assembly.RAST.CDS.1107 or I3M17.fsa_assembly.RAST.CDS.2049)

1392. RXN 11478c (I3M17_Kbase.sbml_R_rxn21859_c0)
   H plus + NADPH + Enoylglutaryl ACP methyl esters <=> NADP + Glutaryl ACP methyl esters  (cytosol_0)
   Note: PROTEIN_ASSOCIATION:I3M17.fsa_assembly.RAST.CDS.4736

1393. rxn41896 (I3M17_Kbase.sbml_R_rxn41896_c0)
   H2O + Precursor Z + 2 Thiocarboxylated MPT synthases <=> 4 H plus + Molybdopterin + 2 Thi S  (cytosol_0)
   Note: PROTEIN_ASSOCIATION:I3M17.fsa_assembly.RAST.CDS.159

1394. rxn45425 (I3M17_Kbase.sbml_R_rxn45425_c0)
   GTP + S Adenosyl L methionine + Donor H2 <=> H plus + L Methionine + 5 Deoxyadenosine + Acceptor + 8S 3 8 cyclo 7 8 dihydroguanosine 5 triphosphate  (cytosol_0)
   Note: PROTEIN_ASSOCIATION:I3M17.fsa_assembly.RAST.CDS.158

1395. L methionine thioredoxin disulfide S oxidoreductase L methionine R S oxide forming (I3M17_Kbase.sbml_R_rxn07439_c0)
   H2O + trdox + L Methionine <=> trdrd + L Methionine R S oxide  (cytosol_0)
   Note: PROTEIN_ASSOCIATION:I3M17.fsa_assembly.RAST.CDS.4836

1396. 2 Deoxyadenosine 5 diphosphate oxidized thioredoxin 2 oxidoreductase (I3M17_Kbase.sbml_R_rxn05231_c0)
   ADP + trdrd => H2O + dADP + trdox  (cytosol_0)
   Note: PROTEIN_ASSOCIATION:(I3M17.fsa_assembly.RAST.CDS.3560 or I3M17.fsa_assembly.RAST.CDS.3559)

1397. peptide methionine thioredoxin disulfide S oxidoreductase (I3M17_Kbase.sbml_R_rxn07438_c0)
   H2O + trdox + Peptide L methionine <=> trdrd + Peptide L methionine R S oxide  (cytosol_0)
   Note: PROTEIN_ASSOCIATION:(I3M17.fsa_assembly.RAST.CDS.3888 or I3M17.fsa_assembly.RAST.CDS.2679)

1398. adenosine 3 5 bisphosphate sulfite oxidized thioredoxin oxidoreductase 3 phosphoadenosine 5 phosphosulfate forming (I3M17_Kbase.sbml_R_rxn05239_c0)
   trdrd + 3 phosphoadenylylsulfate => H plus + Sulfite + trdox + Adenosine 3 5 bisphosphate  (cytosol_0)
   Note: PROTEIN_ASSOCIATION:((I3M17.fsa_assembly.RAST.CDS.588 and I3M17.fsa_assembly.RAST.CDS.2178) or (I3M17.fsa_assembly.RAST.CDS.2567 or I3M17.fsa_assembly.RAST.CDS.3459 or I3M17.fsa_assembly.RAST.CDS.1773))

1399. Adenosine 3 5 bisphosphate 3 phosphohydrolase (I3M17_Kbase.sbml_R_rxn00137_c0)
   H2O + Adenosine 3 5 bisphosphate => AMP + Phosphate  (cytosol_0)
   Note: PROTEIN_ASSOCIATION:I3M17.fsa_assembly.RAST.CDS.4077

1400. rxn43470 (I3M17_Kbase.sbml_R_rxn43470_c0)
   3 phosphoadenylylsulfate + TRHL <=> H plus + Adenosine 3 5 bisphosphate + 2 O sulfo alpha alpha trehalose  (cytosol_0)
   Note: PROTEIN_ASSOCIATION:I3M17.fsa_assembly.RAST.CDS.5336

1401. RXN 11482c (I3M17_Kbase.sbml_R_rxn21863_c0)
   H plus + NADPH + Enoylpimeloyl ACP methyl esters <=> NADP + Pimelyl acyl carrier protein methyl ester  (cytosol_0)
   Note: PROTEIN_ASSOCIATION:I3M17.fsa_assembly.RAST.CDS.4736

1402. L aspartate 4 semialdehyde hydro lyase adding pyruvate and cyclizing 2S 4S 4 hydroxy 2 3 4 5 tetrahydrodipicolinate forming (I3M17_Kbase.sbml_R_rxn40037_c0)
   Pyruvate + L Aspartate4 semialdehyde <=> H plus + H2O + 2S 4S 4 Hydroxy 2 3 4 5 tetrahydrodipicolinate  (cytosol_0)
   Note: PROTEIN_ASSOCIATION:((I3M17.fsa_assembly.RAST.CDS.4131 or I3M17.fsa_assembly.RAST.CDS.420) or I3M17.fsa_assembly.RAST.CDS.895)

1403. 2 3 4 5 tetrahydrodipicolinate NADP plus 4 oxidoreductase (I3M17_Kbase.sbml_R_rxn39452_c0)
   NADP + H2O + tetrahydrodipicolinate <=> H plus + NADPH + 2S 4S 4 Hydroxy 2 3 4 5 tetrahydrodipicolinate  (cytosol_0)
   Note: PROTEIN_ASSOCIATION:I3M17.fsa_assembly.RAST.CDS.458

1404. adenylyl molybdopterin molybdate molybdate transferase AMP forming (I3M17_Kbase.sbml_R_rxn16583_c0)
   H plus + Molybdate + Adenylated molybdopterin => AMP + H2O + Molybdoenzyme molybdenum cofactor  (cytosol_0)
   Note: PROTEIN_ASSOCIATION:I3M17.fsa_assembly.RAST.CDS.157

1405. molybdenum cofactor cytidylyltransferase (I3M17_Kbase.sbml_R_rxn26361_c0)
   CTP + Molybdoenzyme molybdenum cofactor <=> PPi + Mast cell degranulating peptide  (cytosol_0)
   Note: PROTEIN_ASSOCIATION:I3M17.fsa_assembly.RAST.CDS.1152

1406. MobA (I3M17_Kbase.sbml_R_rxn26021_c0)
   GTP + Molybdoenzyme molybdenum cofactor <=> PPi + MGD  (cytosol_0)
   Note: PROTEIN_ASSOCIATION:I3M17.fsa_assembly.RAST.CDS.1240

1407. rxn41683 (I3M17_Kbase.sbml_R_rxn41683_c0)
   H plus + Molybdopterin + Molybdoenzyme molybdenum cofactor <=> H2O + bismolybdenum cofactor  (cytosol_0)
   Note: PROTEIN_ASSOCIATION:I3M17.fsa_assembly.RAST.CDS.1240

1408. rxn44539 (I3M17_Kbase.sbml_R_rxn44539_c0)
   2 GTP + bismolybdenum cofactor <=> 2 PPi + MoDtpp mGDP2  (cytosol_0)
   Note: PROTEIN_ASSOCIATION:I3M17.fsa_assembly.RAST.CDS.1240

1409. 2 5 diamino 6 ribitylamino 43H pyrimidinone 5 phosphate deaminase (I3M17_Kbase.sbml_R_rxn10506_c0)
   H plus + H2O + 2 5 diamino 6 ribitylamino 43H pyrimidinone 5 phosphate => NH3 + 5 Amino 6 5 phosphoribitylaminouracil  (cytosol_0)
   Note: PROTEIN_ASSOCIATION:I3M17.fsa_assembly.RAST.CDS.4835

1410. 2 3 4 5 tetrahydrodipicolinate NAD plus 4 oxidoreductase (I3M17_Kbase.sbml_R_rxn39451_c0)
   NAD + H2O + tetrahydrodipicolinate <=> H plus + NADH + 2S 4S 4 Hydroxy 2 3 4 5 tetrahydrodipicolinate  (cytosol_0)
   Note: PROTEIN_ASSOCIATION:I3M17.fsa_assembly.RAST.CDS.458

1411. 3 oxo pimeloyl acp methyl ester reductase (I3M17_Kbase.sbml_R_rxn21861_c0)
   H plus + NADPH + 3 Ketopimeloyl ACP methyl esters <=> NADP + 3 hydroxypimeloyl ACP methyl esters  (cytosol_0)
   Note: PROTEIN_ASSOCIATION:I3M17.fsa_assembly.RAST.CDS.1653

1412. RXN 11481c (I3M17_Kbase.sbml_R_rxn21862_c0)
   3 hydroxypimeloyl ACP methyl esters => H2O + Enoylpimeloyl ACP methyl esters  (cytosol_0)
   Note: PROTEIN_ASSOCIATION:(I3M17.fsa_assembly.RAST.CDS.2049 or I3M17.fsa_assembly.RAST.CDS.1107)

1413. O Succinyl L homoserine succinate lyase adding cysteine (I3M17_Kbase.sbml_R_rxn15395_c0)
   L Cysteine + O Succinyl L homoserine <=> H plus + Succinate + L Cystathionine  (cytosol_0)
   Note: PROTEIN_ASSOCIATION:(I3M17.fsa_assembly.RAST.CDS.1234 or I3M17.fsa_assembly.RAST.CDS.1116)

1414. succinyl CoA acetoacetate CoA transferase (I3M17_Kbase.sbml_R_rxn00290_c0)
   Succinyl CoA + Acetoacetate <=> Acetoacetyl CoA + Succinate  (cytosol_0)
   Note: PROTEIN_ASSOCIATION:(I3M17.fsa_assembly.RAST.CDS.1157 or I3M17.fsa_assembly.RAST.CDS.1158)

1415. N Succinyl LL 2 6 diaminoheptanedioate amidohydrolase (I3M17_Kbase.sbml_R_rxn01973_c0)
   H2O + N Succinyl L 2 6 diaminopimelate <=> Succinate + LL 2 6 Diaminopimelate  (cytosol_0)
   Note: PROTEIN_ASSOCIATION:I3M17.fsa_assembly.RAST.CDS.2580

1416. LL 2 6 Diaminoheptanedioate 2 epimerase (I3M17_Kbase.sbml_R_rxn01974_c0)
   LL 2 6 Diaminopimelate <=> meso 2 6 Diaminopimelate  (cytosol_0)
   Note: PROTEIN_ASSOCIATION:I3M17.fsa_assembly.RAST.CDS.2657

1417. UDP N acetylmuramoyl L alanyl D glutamate L meso 2 6 diaminoheptanedioate gamma ligase ADP forming (I3M17_Kbase.sbml_R_rxn02011_c0)
   ATP + meso 2 6 Diaminopimelate + UDP N acetylmuramoyl L alanyl D glutamate => H plus + ADP + Phosphate + UDP N acetylmuramoyl L alanyl D gamma glutamyl meso 2 6 diaminopimelate  (cytosol_0)
   Note: PROTEIN_ASSOCIATION:I3M17.fsa_assembly.RAST.CDS.2819

1418. rxn43581 (I3M17_Kbase.sbml_R_rxn43581_c0)
   H2O + 1 Hydroxy 2 methyl 2 butenyl 4 diphosphate + Oxidized flavodoxins <=> 2 H plus + 2 C methyl D erythritol2 4 cyclodiphosphate + Reduced flavodoxins  (cytosol_0)
   Note: PROTEIN_ASSOCIATION:I3M17.fsa_assembly.RAST.CDS.4415

1419. 2C methyl D erythritol 2 4 cyclodiphosphate dehydratase (I3M17_Kbase.sbml_R_rxn05293_c0)
   H plus + NADH + 2 C methyl D erythritol2 4 cyclodiphosphate => NAD + H2O + 1 Hydroxy 2 methyl 2 butenyl 4 diphosphate  (cytosol_0)
   Note: PROTEIN_ASSOCIATION:Unknown

1420. 3 octaprenyl 4 hydroxybenzoate carboxy lyase (I3M17_Kbase.sbml_R_rxn03393_c0)
   H plus + 3 Octaprenyl 4 hydroxybenzoate => CO2 + 2 Octaprenylphenol  (cytosol_0)
   Note: PROTEIN_ASSOCIATION:Unknown

1421. 2 octaprenylphenol hydroxylase (I3M17_Kbase.sbml_R_rxn12225_c0)
   O2 + 2 2 Octaprenylphenol => 2 2 Octaprenyl 6 hydroxyphenol  (cytosol_0)
   Note: PROTEIN_ASSOCIATION:Unknown

1422. S adenosyl L methionine 3 all trans octaprenylbenzene 1 2 diol 2 O methyltransferase (I3M17_Kbase.sbml_R_rxn03395_c0)
   S Adenosyl L methionine + 2 Octaprenyl 6 hydroxyphenol => H plus + S Adenosyl homocysteine + 2 Octaprenyl 6 methoxyphenol  (cytosol_0)
   Note: PROTEIN_ASSOCIATION:Unknown

1423. ATP dTMP phosphotransferase (I3M17_Kbase.sbml_R_rxn01513_c0)
   H plus + ATP + dTMP => ADP + dTDP  (cytosol_0)
   Note: PROTEIN_ASSOCIATION:Unknown

1424. ATP dTDP phosphotransferase (I3M17_Kbase.sbml_R_rxn01512_c0)
   ATP + dTDP <=> ADP + TTP  (cytosol_0)
   Note: PROTEIN_ASSOCIATION:I3M17.fsa_assembly.RAST.CDS.2529

1425. NAD kinase dTTP (I3M17_Kbase.sbml_R_rxn10060_c0)
   NAD + TTP => H plus + NADP + dTDP  (cytosol_0)
   Note: PROTEIN_ASSOCIATION:I3M17.fsa_assembly.RAST.CDS.2719

1426. rhamnosyltransferase I LPS core biosynthesis (I3M17_Kbase.sbml_R_rxn09225_c0)
   4 H plus + dTDP rhamnose + kdo phospho heptosyl phospho heptosyl heptosyl kdo2 lipidA => dTDP + inner core oligosaccharide lipid A  (cytosol_0)
   Note: PROTEIN_ASSOCIATION:Unknown

1427. glucosyltransferase I LPS core synthesis (I3M17_Kbase.sbml_R_rxn08618_c0)
   UDP glucose + inner core oligosaccharide lipid A => 4 H plus + UDP + glucosyl inner core oligosaccharide lipid A  (cytosol_0)
   Note: PROTEIN_ASSOCIATION:Unknown

1428. 2 Octaprenyl 3 methyl 6 methoxy 1 4 benzoquinone NADPH2 oxygen oxidoreductase (I3M17_Kbase.sbml_R_rxn04139_c0)
   H plus + NADPH + O2 + 2 Octaprenyl 3 methyl 6 methoxy 1 4 benzoquinone => NADP + H2O + 2 Octaprenyl 3 methyl 5 hydroxy 6 methoxy 1 4 benzoquinone  (cytosol_0)
   Note: PROTEIN_ASSOCIATION:Unknown

1429. R05614 (I3M17_Kbase.sbml_R_rxn11946_c0)
   S Adenosyl L methionine + 2 Octaprenyl 3 methyl 5 hydroxy 6 methoxy 1 4 benzoquinone => H plus + Ubiquinone 8 + S Adenosyl homocysteine  (cytosol_0)
   Note: PROTEIN_ASSOCIATION:Unknown

1430. galactosyltransferase I LPS core synthesis (I3M17_Kbase.sbml_R_rxn08583_c0)
   UDP glucose + glucosyl inner core oligosaccharide lipid A => UDP + galactosyl glucosyl inner core oligosaccharide lipid A  (cytosol_0)
   Note: PROTEIN_ASSOCIATION:Unknown

1431. glucosyltransferase II LPS core synthesis (I3M17_Kbase.sbml_R_rxn08619_c0)
   UDP glucose + galactosyl glucosyl inner core oligosaccharide lipid A => UDP + glucosyl galactosyl glucosyl inner core oligosaccharide lipid A  (cytosol_0)
   Note: PROTEIN_ASSOCIATION:Unknown

1432. glucosyltransferase III LPS core synthesis (I3M17_Kbase.sbml_R_rxn08620_c0)
   UDP glucose + glucosyl galactosyl glucosyl inner core oligosaccharide lipid A => UDP + glucosyl glucosyl galactosyl glucosyl inner core oligosaccharide lipid A  (cytosol_0)
   Note: PROTEIN_ASSOCIATION:Unknown

1433. heptosyltransferase IV LPS core synthesis (I3M17_Kbase.sbml_R_rxn08713_c0)
   ADP L glycero D manno heptose + glucosyl glucosyl galactosyl glucosyl inner core oligosaccharide lipid A => ADP + core oligosaccharide lipid A  (cytosol_0)
   Note: PROTEIN_ASSOCIATION:Unknown

1434. dTTP alpha D glucose 1 phosphate thymidylyltransferase (I3M17_Kbase.sbml_R_rxn01675_c0)
   TTP + Glucose 1 phosphate => PPi + dTDPglucose  (cytosol_0)
   Note: PROTEIN_ASSOCIATION:(I3M17.fsa_assembly.RAST.CDS.4272 or I3M17.fsa_assembly.RAST.CDS.2839)

1435. dTDPglucose 4 6 hydro lyase (I3M17_Kbase.sbml_R_rxn01997_c0)
   dTDPglucose => H2O + dTDP 4 oxo 6 deoxy D glucose  (cytosol_0)
   Note: PROTEIN_ASSOCIATION:(I3M17.fsa_assembly.RAST.CDS.1111 or I3M17.fsa_assembly.RAST.CDS.5237)

1436. dTDP 4 dehydro 6 deoxy D glucose 3 5 epimerase (I3M17_Kbase.sbml_R_rxn02000_c0)
   dTDP 4 oxo 6 deoxy D glucose <=> dTDP 4 oxo L rhamnose  (cytosol_0)
   Note: PROTEIN_ASSOCIATION:(I3M17.fsa_assembly.RAST.CDS.4806 or I3M17.fsa_assembly.RAST.CDS.4573)

1437. dTTP cytidine 5 phosphotransferase (I3M17_Kbase.sbml_R_rxn01515_c0)
   Cytidine + TTP => H plus + CMP + dTDP  (cytosol_0)
   Note: PROTEIN_ASSOCIATION:I3M17.fsa_assembly.RAST.CDS.4935

1438. RXN0 5107c (I3M17_Kbase.sbml_R_rxn09014_c0)
   H2O + TTP => PPi + 2 H plus + dTMP  (cytosol_0)
   Note: PROTEIN_ASSOCIATION:I3M17.fsa_assembly.RAST.CDS.2218

1439. Thymidylate 5 phosphohydrolase (I3M17_Kbase.sbml_R_rxn01145_c0)
   H2O + dTMP => Phosphate + Thymidine  (cytosol_0)
   Note: PROTEIN_ASSOCIATION:(I3M17.fsa_assembly.RAST.CDS.1838 or (I3M17.fsa_assembly.RAST.CDS.2837 or I3M17.fsa_assembly.RAST.CDS.4344))

1440. ATP thymidine 5 phosphotransferase (I3M17_Kbase.sbml_R_rxn01143_c0)
   ATP + Thymidine => H plus + ADP + dTMP  (cytosol_0)
   Note: PROTEIN_ASSOCIATION:I3M17.fsa_assembly.RAST.CDS.1050

1441. 2 octaprenyl 6 methoxyphenol hydroxylase (I3M17_Kbase.sbml_R_rxn12224_c0)
   O2 + 2 Octaprenyl 6 methoxyphenol => H2O + 2 Octaprenyl 6 methoxy 1 4 benzoquinone  (cytosol_0)
   Note: PROTEIN_ASSOCIATION:Unknown

1442. I3M17_Kbase.sbml_R_rxn03397_c0
   S Adenosyl L methionine + 2 Octaprenyl 6 methoxy 1 4 benzoquinone => H plus + S Adenosyl homocysteine + 2 Octaprenyl 3 methyl 6 methoxy 1 4 benzoquinone  (cytosol_0)
   Note: PROTEIN_ASSOCIATION:I3M17.fsa_assembly.RAST.CDS.2687

1443. 2 Phospho 4 cytidine 5 diphospho 2 C methyl D erythritol CMP lyase cyclizing (I3M17_Kbase.sbml_R_rxn03910_c0)
   2 phospho 4 cytidine5 diphospho 2 C methyl D erythritol <=> CMP + 2 C methyl D erythritol2 4 cyclodiphosphate  (cytosol_0)
   Note: PROTEIN_ASSOCIATION:I3M17.fsa_assembly.RAST.CDS.4556

1444. UDP N acetylmuramoyl L alanyl D glutamyl meso 2 6 diaminoheptanedioate D alanyl D alanine ligaseADP forming (I3M17_Kbase.sbml_R_rxn03164_c0)
   ATP + UDP N acetylmuramoyl L alanyl D gamma glutamyl meso 2 6 diaminopimelate + Ala => H plus + ADP + Phosphate + UDP N acetylmuramoyl L alanyl D glutamyl 6 carboxy L lysyl D alanyl D alanine  (cytosol_0)
   Note: PROTEIN_ASSOCIATION:(I3M17.fsa_assembly.RAST.CDS.2561 or I3M17.fsa_assembly.RAST.CDS.5288)

1445. UDP N acetylmuramoyl L alanyl gamma D glutamyl meso 2 6 diaminopimeloyl D alanyl D alanine undecaprenyl phosphate phospho N acetylmuramoyl pentapeptide transferase (I3M17_Kbase.sbml_R_rxn03904_c0)
   Undecaprenylphosphate + UDP N acetylmuramoyl L alanyl D glutamyl 6 carboxy L lysyl D alanyl D alanine <=> Undecaprenyl diphospho N acetylmuramoyl L alanyl D glutamyl meso 2 6 diaminopimeloyl D alanyl D alanine + UMP  (cytosol_0)
   Note: PROTEIN_ASSOCIATION:I3M17.fsa_assembly.RAST.CDS.2820

1446. UDPMurAcoyl L Ala D gamma Glu L Lys D Ala D Ala undecaprenyl phosphate phospho N acetylmuramoyl pentapeptide transferase (I3M17_Kbase.sbml_R_rxn03903_c0)
   Undecaprenylphosphate + UDPMurAcoyl L Ala D gamma Glu L Lys D Ala D Ala <=> UMP + MurAcoyl L Ala D gamma Glu L Lys D Ala D Ala diphospho undecaprenol  (cytosol_0)
   Note: PROTEIN_ASSOCIATION:I3M17.fsa_assembly.RAST.CDS.2820

1447. Uridine 5 monophosphate phosphohydrolase (I3M17_Kbase.sbml_R_rxn00708_c0)
   H2O + UMP => Phosphate + Uridine  (cytosol_0)
   Note: PROTEIN_ASSOCIATION:(I3M17.fsa_assembly.RAST.CDS.1838 or (I3M17.fsa_assembly.RAST.CDS.2837 or I3M17.fsa_assembly.RAST.CDS.4344))

1448. UTP uridine 5 phosphotransferase (I3M17_Kbase.sbml_R_rxn00712_c0)
   Uridine + UTP => H plus + UDP + UMP  (cytosol_0)
   Note: PROTEIN_ASSOCIATION:I3M17.fsa_assembly.RAST.CDS.4935

1449. UDP N acetyl D glucosamine undecaprenyl phosphate N acetyl D glucosamine phosphotransferase (I3M17_Kbase.sbml_R_rxn08040_c0)
   UDP N acetylglucosamine + Undecaprenylphosphate <=> UMP + Undecaprenyl diphospho N acetyl glucosamine  (cytosol_0)
   Note: PROTEIN_ASSOCIATION:(I3M17.fsa_assembly.RAST.CDS.582 or I3M17.fsa_assembly.RAST.CDS.5221)

1450. UDP N acetyl D mannosamine N acetyl beta D glucosaminyldiphosphoundecaprenol beta 1 4 N acetylmannosaminyltransferase (I3M17_Kbase.sbml_R_rxn03852_c0)
   UDP N acetyl D mannosamine + Undecaprenyl diphospho N acetyl glucosamine <=> UDP + N Acetyl beta D mannosaminyl 1 4 N acetyl D glucosaminyldiphosphoundecaprenol  (cytosol_0)
   Note: PROTEIN_ASSOCIATION:I3M17.fsa_assembly.RAST.CDS.4241

1451. GTP uridine 5 phosphotransferase (I3M17_Kbase.sbml_R_rxn00713_c0)
   GTP + Uridine => H plus + GDP + UMP  (cytosol_0)
   Note: PROTEIN_ASSOCIATION:I3M17.fsa_assembly.RAST.CDS.4935

1452. ATP uridine 5 phosphotransferase (I3M17_Kbase.sbml_R_rxn00709_c0)
   ATP + Uridine => H plus + ADP + UMP  (cytosol_0)
   Note: PROTEIN_ASSOCIATION:I3M17.fsa_assembly.RAST.CDS.4935

1453. UDP N acetyl D glucosamine N acetyl alpha D muramyloyl L Ala gamma D Glu L Lys D Ala D Ala diphosphoundecaprenol 4 beta N acetylglucosaminlytransferase (I3M17_Kbase.sbml_R_rxn03933_c0)
   UDP N acetylglucosamine + MurAcoyl L Ala D gamma Glu L Lys D Ala D Ala diphospho undecaprenol <=> UDP + Undecaprenyl diphospho N acetylmuramoyl N acetylglucosamine L alanyl gamma D glutamyl L lysyl D alanyl D alanine  (cytosol_0)
   Note: PROTEIN_ASSOCIATION:I3M17.fsa_assembly.RAST.CDS.2823

1454. UDP N acetyl D glucosamine undecaprenyl diphospho N acetylmuramoyl L alanyl gamma D glutamyl meso 2 6 diaminopimeloyl D alanyl D alanine 4 beta N acetylglucosaminlytransferase (I3M17_Kbase.sbml_R_rxn03408_c0)
   UDP N acetylglucosamine + Undecaprenyl diphospho N acetylmuramoyl L alanyl D glutamyl meso 2 6 diaminopimeloyl D alanyl D alanine <=> UDP + Undecaprenyl diphospho N acetylmuramoyl N acetylglucosamine L ala D glu meso 2 6 diaminopimeloyl D ala D ala  (cytosol_0)
   Note: PROTEIN_ASSOCIATION:I3M17.fsa_assembly.RAST.CDS.2823

1455. Peptidoglycan subunit synthesis (I3M17_Kbase.sbml_R_rxn10199_c0)
   Undecaprenyl diphospho N acetylmuramoyl N acetylglucosamine L ala D glu meso 2 6 diaminopimeloyl D ala D ala + Peptidoglycan polymer n 1 subunits <=> Bactoprenyl diphosphate + Peptidoglycan polymer n subunits  (cytosol_0)
   Note: PROTEIN_ASSOCIATION:I3M17.fsa_assembly.RAST.CDS.2282

1456. undecaprenyl diphosphate phosphohydrolase (I3M17_Kbase.sbml_R_rxn03901_c0)
   H2O + Bactoprenyl diphosphate => 2 H plus + Phosphate + Undecaprenylphosphate  (cytosol_0)
   Note: PROTEIN_ASSOCIATION:I3M17.fsa_assembly.RAST.CDS.1161

1457. L serine hydro lyase adding homocysteine L cystathionine forming (I3M17_Kbase.sbml_R_rxn15167_c0)
   L Serine + Homocysteine <=> H2O + L Cystathionine  (cytosol_0)
   Note: PROTEIN_ASSOCIATION:I3M17.fsa_assembly.RAST.CDS.4878

1458. 2 Deoxyguanosine 5 diphosphate oxidized thioredoxin 2 oxidoreductase (I3M17_Kbase.sbml_R_rxn05233_c0)
   GDP + trdrd => H2O + trdox + dGDP  (cytosol_0)
   Note: PROTEIN_ASSOCIATION:(I3M17.fsa_assembly.RAST.CDS.3560 or I3M17.fsa_assembly.RAST.CDS.3559 or (I3M17.fsa_assembly.RAST.CDS.1773 or I3M17.fsa_assembly.RAST.CDS.2567 or I3M17.fsa_assembly.RAST.CDS.3459))

1459. hydrogen peroxide reductase thioredoxin (I3M17_Kbase.sbml_R_rxn09296_c0)
   H2O2 + trdrd => 2 H2O + trdox  (cytosol_0)
   Note: PROTEIN_ASSOCIATION:(I3M17.fsa_assembly.RAST.CDS.1141 or I3M17.fsa_assembly.RAST.CDS.1422)

1460. 2 Deoxyuridine 5 diphosphate oxidized thioredoxin 2 oxidoreductase (I3M17_Kbase.sbml_R_rxn06075_c0)
   UDP + trdrd => H2O + trdox + dUDP  (cytosol_0)
   Note: PROTEIN_ASSOCIATION:(I3M17.fsa_assembly.RAST.CDS.3560 or I3M17.fsa_assembly.RAST.CDS.3559)

1461. ATP dUDP phosphotransferase (I3M17_Kbase.sbml_R_rxn01678_c0)
   ATP + dUDP <=> ADP + dUTP  (cytosol_0)
   Note: PROTEIN_ASSOCIATION:I3M17.fsa_assembly.RAST.CDS.2529

1462. dUTP nucleotidohydrolase (I3M17_Kbase.sbml_R_rxn01519_c0)
   H2O + dUTP => PPi + 2 H plus + dUMP  (cytosol_0)
   Note: PROTEIN_ASSOCIATION:I3M17.fsa_assembly.RAST.CDS.821

1463. 5 10 Methylenetetrahydrofolate dUMP C methyltransferase (I3M17_Kbase.sbml_R_rxn01520_c0)
   5 10 Methylenetetrahydrofolate + dUMP => dTMP + Dihydrofolate  (cytosol_0)
   Note: PROTEIN_ASSOCIATION:I3M17.fsa_assembly.RAST.CDS.1112

1464. RXN0 6974c (I3M17_Kbase.sbml_R_rxn12635_c0)
   H2O + Gly Met <=> Glycine + L Methionine  (cytosol_0)
   Note: PROTEIN_ASSOCIATION:(I3M17.fsa_assembly.RAST.CDS.4394 or I3M17.fsa_assembly.RAST.CDS.2940 or I3M17.fsa_assembly.RAST.CDS.3628)

1465. Gly Leu aminopeptidase (I3M17_Kbase.sbml_R_rxn12845_c0)
   H2O + Gly Leu <=> Glycine + L Leucine  (cytosol_0)
   Note: PROTEIN_ASSOCIATION:(I3M17.fsa_assembly.RAST.CDS.3628 or I3M17.fsa_assembly.RAST.CDS.2940 or I3M17.fsa_assembly.RAST.CDS.4394)

1466. L cysteinylglycine dipeptidase (I3M17_Kbase.sbml_R_rxn00650_c0)
   H2O + Cys Gly <=> Glycine + L Cysteine  (cytosol_0)
   Note: PROTEIN_ASSOCIATION:(I3M17.fsa_assembly.RAST.CDS.3628 or I3M17.fsa_assembly.RAST.CDS.2940 or I3M17.fsa_assembly.RAST.CDS.4394)

1467. 5 Phospho D ribosylamine glycine ligase ADP forming (I3M17_Kbase.sbml_R_rxn02895_c0)
   ATP + Glycine + 5 Phosphoribosylamine => H plus + ADP + Phosphate + GAR  (cytosol_0)
   Note: PROTEIN_ASSOCIATION:I3M17.fsa_assembly.RAST.CDS.4850

1468. methionyl aminopeptidase (I3M17_Kbase.sbml_R_rxn12645_c0)
   H2O + gly asn L <=> Glycine + L Asparagine  (cytosol_0)
   Note: PROTEIN_ASSOCIATION:(I3M17.fsa_assembly.RAST.CDS.3628 or I3M17.fsa_assembly.RAST.CDS.4394 or I3M17.fsa_assembly.RAST.CDS.2940)

1469. Acetyl CoA glycine C acetyltransferase (I3M17_Kbase.sbml_R_rxn00274_c0)
   Acetyl CoA + Glycine => CoA + L 2 Amino acetoacetate  (cytosol_0)
   Note: PROTEIN_ASSOCIATION:(I3M17.fsa_assembly.RAST.CDS.422 or I3M17.fsa_assembly.RAST.CDS.3029)

1470. L Asparagine amidohydrolase (I3M17_Kbase.sbml_R_rxn00342_c0)
   H2O + L Asparagine => L Aspartate + NH3  (cytosol_0)
   Note: PROTEIN_ASSOCIATION:I3M17.fsa_assembly.RAST.CDS.1692

1471. ATP L aspartate 4 phosphotransferase (I3M17_Kbase.sbml_R_rxn00337_c0)
   ATP + L Aspartate <=> ADP + 4 Phospho L aspartate  (cytosol_0)
   Note: PROTEIN_ASSOCIATION:(I3M17.fsa_assembly.RAST.CDS.2692 or I3M17.fsa_assembly.RAST.CDS.2262 or I3M17.fsa_assembly.RAST.CDS.919)

1472. L aspartate ammonia ligase AMP forming (I3M17_Kbase.sbml_R_rxn00340_c0)
   ATP + L Aspartate + NH3 => PPi + 2 H plus + AMP + L Asparagine  (cytosol_0)
   Note: PROTEIN_ASSOCIATION:I3M17.fsa_assembly.RAST.CDS.3330

1473. IMP L aspartate ligase GDP forming (I3M17_Kbase.sbml_R_rxn00838_c0)
   IMP + L Aspartate + GTP => 2 H plus + Phosphate + GDP + Adenylosuccinate  (cytosol_0)
   Note: PROTEIN_ASSOCIATION:I3M17.fsa_assembly.RAST.CDS.4910

1474. 1 5 Phosphoribosyl 5 amino 4 carboxyimidazole L aspartate ligase ADP forming (I3M17_Kbase.sbml_R_rxn03147_c0)
   ATP + L Aspartate + 5 Phosphoribosyl 4 carboxy 5 aminoimidazole => H plus + ADP + Phosphate + SAICAR  (cytosol_0)
   Note: PROTEIN_ASSOCIATION:I3M17.fsa_assembly.RAST.CDS.2861

1475. carbamoyl phosphate L aspartate carbamoyltransferase (I3M17_Kbase.sbml_R_rxn01018_c0)
   L Aspartate + Carbamoylphosphate => H plus + Phosphate + N Carbamoyl L aspartate  (cytosol_0)
   Note: PROTEIN_ASSOCIATION:I3M17.fsa_assembly.RAST.CDS.4877

1476. 4 Phosphopantothenate L cysteine ligase (I3M17_Kbase.sbml_R_rxn12512_c0)
   ATP + L Cysteine + 4 phosphopantothenate => PPi + 2 H plus + AMP + R 4 Phosphopantothenoyl L cysteine  (cytosol_0)
   Note: PROTEIN_ASSOCIATION:I3M17.fsa_assembly.RAST.CDS.4732

1477. L Cysteine hydrogen sulfide lyase deaminating pyruvate forming (I3M17_Kbase.sbml_R_rxn00566_c0)
   H2O + L Cysteine => H plus + NH3 + Pyruvate + H2S  (cytosol_0)
   Note: PROTEIN_ASSOCIATION:(I3M17.fsa_assembly.RAST.CDS.4265 or I3M17.fsa_assembly.RAST.CDS.2090)

1478. 2 Aminoethylphosphonate pyruvate aminotransferase (I3M17_Kbase.sbml_R_rxn02900_c0)
   Pyruvate + Ciliatine <=> L Alanine + Phosphonoacetaldehyde  (cytosol_0)
   Note: PROTEIN_ASSOCIATION:I3M17.fsa_assembly.RAST.CDS.3365

1479. RXN0 6978c (I3M17_Kbase.sbml_R_rxn12642_c0)
   H2O + Ala His <=> L Alanine + L Histidine  (cytosol_0)
   Note: PROTEIN_ASSOCIATION:(I3M17.fsa_assembly.RAST.CDS.3628 or I3M17.fsa_assembly.RAST.CDS.4394 or I3M17.fsa_assembly.RAST.CDS.2940)

1480. R07399 (I3M17_Kbase.sbml_R_rxn05109_c0)
   Acetyl CoA + H2O + Pyruvate => H plus + CoA + D Citramalate  (cytosol_0)
   Note: PROTEIN_ASSOCIATION:I3M17.fsa_assembly.RAST.CDS.4738

1481. O3 acetyl L serine hydrogen sulfide 2 amino 2 carboxyethyltransferase (I3M17_Kbase.sbml_R_rxn00649_c0)
   O Acetyl L serine + H2S => L Cysteine + Acetate  (cytosol_0)
   Note: PROTEIN_ASSOCIATION:I3M17.fsa_assembly.RAST.CDS.2926

1482. O4 succinyl L homoserine hydrogen sulfide S 3 amino 3 carboxypropyltransferase (I3M17_Kbase.sbml_R_rxn05957_c0)
   H2S + O Succinyl L homoserine => Succinate + Homocysteine  (cytosol_0)
   Note: PROTEIN_ASSOCIATION:(I3M17.fsa_assembly.RAST.CDS.1234 or I3M17.fsa_assembly.RAST.CDS.1116)

1483. O acetyl L homoserine hydrogen sulfide S 3 amino 3 carboxypropyltransferase (I3M17_Kbase.sbml_R_rxn00952_c0)
   H2S + O Acetyl L homoserine => Homocysteine + Acetate  (cytosol_0)
   Note: PROTEIN_ASSOCIATION:(I3M17.fsa_assembly.RAST.CDS.1234 or I3M17.fsa_assembly.RAST.CDS.1116)

1484. rxn45996 (I3M17_Kbase.sbml_R_rxn45996_c0)
   H2O + 8S 3 8 cyclo 7 8 dihydroguanosine 5 triphosphate <=> PPi + Precursor Z  (cytosol_0)
   Note: PROTEIN_ASSOCIATION:I3M17.fsa_assembly.RAST.CDS.1239

1485. thiocarboxylated molybdopterin synthase cyclic pyranopterin monophosphate sulfurtransferase (I3M17_Kbase.sbml_R_rxn24830_c0)
   Molybdopterin + 2 MPT Synthases => H2O + Precursor Z + 2 Thiocarboxylated MPT synthases  (cytosol_0)
   Note: PROTEIN_ASSOCIATION:I3M17.fsa_assembly.RAST.CDS.159

1486. ATP IDP phosphotransferase (I3M17_Kbase.sbml_R_rxn00515_c0)
   ATP + IDP <=> ADP + ITP  (cytosol_0)
   Note: PROTEIN_ASSOCIATION:I3M17.fsa_assembly.RAST.CDS.2529

1487. Inosine 5 triphosphate pyrophosphohydrolase (I3M17_Kbase.sbml_R_rxn00514_c0)
   H2O + ITP => PPi + 2 H plus + IMP  (cytosol_0)
   Note: PROTEIN_ASSOCIATION:I3M17.fsa_assembly.RAST.CDS.4934

1488. Inosine 5 monophosphate phosphohydrolase (I3M17_Kbase.sbml_R_rxn00831_c0)
   IMP + H2O => Phosphate + Inosine  (cytosol_0)
   Note: PROTEIN_ASSOCIATION:(I3M17.fsa_assembly.RAST.CDS.1838 or (I3M17.fsa_assembly.RAST.CDS.4344 or I3M17.fsa_assembly.RAST.CDS.2837))

1489. inosine phosphate alpha D ribosyltransferase (I3M17_Kbase.sbml_R_rxn01358_c0)
   Phosphate + Inosine <=> HYXN + Ribose 1 phosphate  (cytosol_0)
   Note: PROTEIN_ASSOCIATION:(I3M17.fsa_assembly.RAST.CDS.3408 or I3M17.fsa_assembly.RAST.CDS.2829)

1490. Inosine ribohydrolase (I3M17_Kbase.sbml_R_rxn01299_c0)
   H2O + Inosine <=> HYXN + D Ribose  (cytosol_0)
   Note: PROTEIN_ASSOCIATION:I3M17.fsa_assembly.RAST.CDS.2917

1491. Xanthosine ribohydrolase (I3M17_Kbase.sbml_R_rxn01545_c0)
   H2O + Xanthosine <=> D Ribose + XAN  (cytosol_0)
   Note: PROTEIN_ASSOCIATION:I3M17.fsa_assembly.RAST.CDS.2917

1492. ATP D ribose 5 phosphotransferase (I3M17_Kbase.sbml_R_rxn00772_c0)
   ATP + D Ribose => H plus + ADP + ribose 5 phosphate  (cytosol_0)
   Note: PROTEIN_ASSOCIATION:(I3M17.fsa_assembly.RAST.CDS.1646 or I3M17.fsa_assembly.RAST.CDS.4550)

1493. D ribose 5 phosphate aldose ketose isomerase (I3M17_Kbase.sbml_R_rxn00777_c0)
   ribose 5 phosphate <=> D Ribulose5 phosphate  (cytosol_0)
   Note: PROTEIN_ASSOCIATION:I3M17.fsa_assembly.RAST.CDS.2232

1494. D ribulose 5 phosphate formate lyase L 3 4 dihydroxybutan 2 one 4 phosphate forming (I3M17_Kbase.sbml_R_rxn05040_c0)
   D Ribulose5 phosphate => H plus + Formate + 3 4 dihydroxy 2 butanone4 phosphate  (cytosol_0)
   Note: PROTEIN_ASSOCIATION:I3M17.fsa_assembly.RAST.CDS.1840

1495. D Ribulose 5 phosphate 3 epimerase (I3M17_Kbase.sbml_R_rxn01116_c0)
   D Ribulose5 phosphate <=> D Xylulose5 phosphate  (cytosol_0)
   Note: PROTEIN_ASSOCIATION:I3M17.fsa_assembly.RAST.CDS.311

1496. D Fructose 6 phosphate D glyceraldehyde 3 phosphate glycolaldehyde transferase (I3M17_Kbase.sbml_R_rxn00785_c0)
   D fructose 6 phosphate + Glyceraldehyde3 phosphate <=> D Xylulose5 phosphate + D Erythrose4 phosphate  (cytosol_0)
   Note: PROTEIN_ASSOCIATION:((I3M17.fsa_assembly.RAST.CDS.1420 or I3M17.fsa_assembly.RAST.CDS.3290) or (I3M17.fsa_assembly.RAST.CDS.1421 or I3M17.fsa_assembly.RAST.CDS.3289))

1497. Sedoheptulose 7 phosphate D glyceraldehyde 3 phosphate glycolaldehyde transferase (I3M17_Kbase.sbml_R_rxn01200_c0)
   Glyceraldehyde3 phosphate + Sedoheptulose7 phosphate <=> D Xylulose5 phosphate + ribose 5 phosphate  (cytosol_0)
   Note: PROTEIN_ASSOCIATION:((I3M17.fsa_assembly.RAST.CDS.1420 or I3M17.fsa_assembly.RAST.CDS.3290) or (I3M17.fsa_assembly.RAST.CDS.1421 or I3M17.fsa_assembly.RAST.CDS.3289))

1498. L ribulose 5 phosphate 4 epimerase (I3M17_Kbase.sbml_R_rxn04082_c0)
   L ribulose 5 phosphate <=> D Xylulose5 phosphate  (cytosol_0)
   Note: PROTEIN_ASSOCIATION:I3M17.fsa_assembly.RAST.CDS.1750